RBA model of The Consensus Genome-Scale Metabolic Model of Yeast (SchubertP/DeleteriousGenes): Exchange reaction
Organism: Saccharomyces cerevisiae S288C
283 reactions.

Boundary reactions, extracellular, leaves the system: (1->3)-beta-D-glucan; 2',3'-cyclic AMP; 2',3'-cyclic CMP; 2',3'-cyclic GMP; 2',3'-cyclic UMP; 2-aminobutanoate; 2-methylbutyl acetate; 2-methylbutanal; 2-methylbutanol; isobutyraldehyde; 2-phospho-D-glyceric acid; 2-phosphoglycolate; 2-phenylethanol; 3'-AMP; 2-isopropylmalate; 3'-GMP; 3-methylbutanal; (S)-3-methyl-2-oxopentanoate; 3-phosphonato-D-glycerate(3-); 3-sulfino-L-alanine; 3'-UMP; 14-demethyllanosterol; gamma-aminobutyrate; (4-hydroxyphenyl)acetaldehyde; 5-aminolevulinate; 5-dehydro-D-gluconate; 5-formyltetrahydrofolic acid; 6-phospho-D-gluconate; 8-amino-7-oxononanoate; Ala-Gly; Ala-Glu; L-cysteate; L-arabinitol; acetate; acetoacetate; acetaldehyde; N-acetyl-L-cysteine; N-acetyl-L-glutamate; 1-acylglycerophosphocholine; N(alpha)-acetyl-L-methionine; adenine; adenosine; 2-oxoglutarate; Ala-Thr; Ala-Asp; Ala-Gln; Ala-His; Ala-Leu; L-alanine; allantoin; allantoate; S-adenosyl-L-methionine; adenosine 2'-phosphate; AMP; D-arabinose; L-arabinose; L-arginine; N(omega)-phospho-L-arginine; L-asparagine; L-aspartate; (R,R)-2,3-butanediol; butyrate; carbamoyl phosphate; choline; choline phosphate; citrate; L-citrulline; CMP; carbon dioxide; (R)-carnitine; cytosine; L-cysteine; cysteamine; cytidine; 2'-deoxyadenosine; 7,8-diaminononanoate; decanoate; deoxycytidine; laurate; 2'-deoxyguanosine; glycerone; 2'-deoxyinosine; dTTP; 2'-deoxyuridine; episterol; ergosterol; ergosta-5,7,22,24(28)-tetraen-3beta-ol; ethyl octanoate; ethanolamine; ethyl acetate; O-phosphoethanolamine; ethyl benzoate; ethyl butanoate; ethyl decanoate; ethyl hexanoate; ethyl isobutyrate; ethyl (2R)-lactate; ethyl (2S)-lactate; ethyl 2-methylbutyrate; ethyl propionate; ethyl pyruvate; ethanol; fecosterol; FMN; folate; formate; D-fructose; fumarate; D-glucose 1-phosphate; sn-glycero-3-phosphocholine; 1-(sn-glycero-3-phospho)-1D-myo-inositol; D-glucose 6-phosphate; D-galactose; D-galacturonate; alpha-D-glucosamine 6-phosphate; D-Glucosamine; glycolaldehyde; L-glutamine; L-glutamate; glyoxylate; Gly-Asn; L-glycine; Gly-Gln; Gly-Glu; Gly-Met; glycerol 1-phosphate; glycerol 2-phosphate(2-); glycerol; GMP; guanosine; glutathione disulfide; glutathione; guanine; hydrogen sulfide; palmitate; palmitoleate; heme a; L-histidine; L-homoserine; hexanoate; hypoxanthine; hexadecanal; isoamyl acetate; isoamylol; isobutyl acetate; isobutanol; indol-3-ylacetaldehyde; L-isoleucine; tryptophol; inosine.

Boundary reactions, extracellular, leaves the system: 2-hydroxyethane-1-sulfonate; (R)-lactate; (S)-lactate; lanosterol; L-leucine; L-lysine; methyl alpha-D-glucopyranoside; (S)-malate; maltose; alpha-maltotriose; D-mannose 1-phosphate; D-mannose 6-phosphate; D-mannose; melibiose; methanol; Met-Ala; L-methionine; L-Methionine S-oxide; (R)-mevalonate; S-methyl-L-methionine; NMN; oxaloacetate; stearate; oleate; octanoate; ornithine; phenylacetaldehyde; 6-O-alpha-D-glucopyranosyl-D-fructofuranose; adenosine 3',5'-bismonophosphate; Pectin; phosphoenolpyruvate; L-phenylalanine; phenethyl acetate; propanal; diphosphate; propanol; triphosphate; L-proline; O-phosphonatooxy-D-serine(2-); 3-phospho-serine; putrescine; pyruvate; raffinose; D-ribose; riboflavin; N,N'-diformyldityrosine; thymidine 3'-monophosphate; thymidine 5'-monophosphate; guanosine 2'-monophosphate; cysteamine S-phosphate; uridine 2'-phosphate; cytidine 2'-phosphate; turanose; 3-oxalomalate(3-); hexyl acetate; methional; methionol; tyrosol; tyrosyl acetate; methionyl acetate; propyl acetate; diethyl succinate; monoethyl succinate; benzyl acetate; D-glucitol; L-glucitol; L-serine; sulphite; spermidine; spermine; L-sorbose; succinate; sucrose; D-tagatose; taurine; taurocholate; TMP; TDP; L-threonine; O-phospho-L-threonine; thymidine; trehalose; L-tryptophan; myristate; L-tyrosine; O(4)-phospho-L-tyrosine; UMP; uracil; Urea; uridine; L-valine; 9H-xanthine; xanthosine; D-xylose; xylitol; zymosterol.

Boundary reactions, extracellular, both ways: 4-aminobenzoate; biotin; Ca(2+); chloride; Cu2(+); iron(2+); D-glucose; H2O; H+; myo-inositol; potassium; Mg(2+); Mn(2+); sodium; nicotinate; ammonium; oxygen; phosphate; (R)-pantothenate; pyridoxine; sulphate; thiamine; Zn(2+).

Boundary reactions, extracellular, closed by default: bicarbonate.

Boundary reactions, cytoplasm, closed by default: lipid backbone; lipid chain; C16:0 chain; C16:1 chain; C18:0 chain; C18:1 chain; C24:0 chain; C26:0 chain.

Boundary reactions, cytoplasm, leaves the system: trimethylenediamine.

Boundary reactions, mitochondrion, enters the system: Apocytochrome c; Apoprotein; Sulfur donor.

Boundary reactions, mitochondrion, leaves the system: 5'-Deoxyadenosine.